Glycerophospholipid metabolism in Staphylococcus aureus M0438 (part 2 of 2)
Subsystem of AGORA2 Staphylococcus aureus M0438, a genome-scale metabolic model of Staphylococcus aureus M0438, version 2.01. It holds 160 reactions and 22 genes.

82. isotetradecanoyl-CDPdiacylglycerolsn-glycerol-3-phosphate 3-phosphatidyltransferase, EC 2.7.8.5
   CDP-1,2-diisotetradecanoylglycerol (12-methyl-tridecanoyl, iso-C14) + Glycerol 3-phosphate → CMP + H+ + Phosphatidylglycerophosphate (12-methyltridecanoyl, iso-C14)  (cytosol)
   Genes: UIA_RS09175
   MetaNetX MNXR28718

83. isopentadecanoyl-glycerol-3-phosphate O-acyltransferase, EC 2.3.1.15
   Glycerol 3-phosphate + H+ + fa3coa,Iso-C15:0 CoA Isopentadecanoyl-CoA → 1-isopentadecanoyl-sn-glycerol 3-phosphate (13-methyl-tetradecanoyl, iso-C15) + CoA  (cytosol)
   Genes: UIA_RS09550 and UIA_RS08880
   MetaNetX MNXR28665

84. isopentadecanoyl-1-acylglycerol-3-phosphate O-acyltransferase, EC 2.3.1.51
   1-isopentadecanoyl-sn-glycerol 3-phosphate (13-methyl-tetradecanoyl, iso-C15) + fa3coa,Iso-C15:0 CoA Isopentadecanoyl-CoA → CoA + H+ + 1,2-diisopentadecanoyl-sn-glycerol 3-phosphate (13-methyl-tetradecanoyl, iso-C15)  (cytosol)
   Genes: UIA_RS11830
   MetaNetX MNXR28674

85. isopentadecanoyl-phosphatidate cytidylyltransferase, EC 2.7.7.41
   CTP + H+ + 1,2-diisopentadecanoyl-sn-glycerol 3-phosphate (13-methyl-tetradecanoyl, iso-C15) → CDP-1,2-diisopentadecanoylglycerol (13-methyl-tetradecanoyl, iso-C15) + Diphosphate  (cytosol)
   Genes: UIA_RS09065
   MetaNetX MNXR80504

86. isopentadecanoyl-CDPdiacylglycerolsn-glycerol-3-phosphate 3-phosphatidyltransferase, EC 2.7.8.5
   CDP-1,2-diisopentadecanoylglycerol (13-methyl-tetradecanoyl, iso-C15) + Glycerol 3-phosphate → CMP + H+ + Phosphatidylglycerophosphate (13-methyltetradecanoyl, iso-C15)  (cytosol)
   Genes: UIA_RS09175
   MetaNetX MNXR28719

87. isohexadecanoyl-glycerol-3-phosphate O-acyltransferase, EC 2.3.1.15
   Glycerol 3-phosphate + H+ + fa6coa,Iso-C16:0 CoA Isohexadecanoyl-CoA → 1-isohexadecanoyl-sn-glycerol 3-phosphate (14-methyl-pentadecanoyl, iso-C16) + CoA  (cytosol)
   Genes: UIA_RS09550 and UIA_RS08880
   MetaNetX MNXR28667

88. isohexadecanoyl-1-acylglycerol-3-phosphate O-acyltransferase, EC 2.3.1.51
   1-isohexadecanoyl-sn-glycerol 3-phosphate (14-methyl-pentadecanoyl, iso-C16) + fa6coa,Iso-C16:0 CoA Isohexadecanoyl-CoA → CoA + H+ + 1,2-diisohexadecanoyl-sn-glycerol 3-phosphate (14-methyl-pentadecanoyl, iso-C16)  (cytosol)
   Genes: UIA_RS11830
   MetaNetX MNXR28676

89. isohexadecanoyl-phosphatidate cytidylyltransferase, EC 2.7.7.41
   CTP + H+ + 1,2-diisohexadecanoyl-sn-glycerol 3-phosphate (14-methyl-pentadecanoyl, iso-C16) → CDP-1,2-diisohexadecanoylglycerol (14-methyl-pentadecanoyl, iso-C16) + Diphosphate  (cytosol)
   Genes: UIA_RS09065
   MetaNetX MNXR80506

90. isohexadecanoyl-CDPdiacylglycerolsn-glycerol-3-phosphate 3-phosphatidyltransferase, EC 2.7.8.5
   CDP-1,2-diisohexadecanoylglycerol (14-methyl-pentadecanoyl, iso-C16) + Glycerol 3-phosphate → CMP + H+ + Phosphatidylglycerophosphate (14-methylpentadecanoyl, iso-C16)  (cytosol)
   Genes: UIA_RS09175
   MetaNetX MNXR28721

91. isoheptadecanoyl-glycerol-3-phosphate O-acyltransferase, EC 2.3.1.15
   Glycerol 3-phosphate + fa11coa, Iso-C17:0 CoA Isoheptadecanoyl-CoA → 1-isoheptadecanoyl-sn-glycerol 3-phosphate (15-methyl-hexadecanoyl, iso-C17) + CoA  (cytosol)
   Genes: UIA_RS09550 and UIA_RS08880
   MetaNetX MNXR28662

92. isoheptadecanoyl-1-acylglycerol-3-phosphate O-acyltransferase, EC 2.3.1.51
   1-isoheptadecanoyl-sn-glycerol 3-phosphate (15-methyl-hexadecanoyl, iso-C17) + fa11coa, Iso-C17:0 CoA Isoheptadecanoyl-CoA → CoA + 1,2-diisoheptadecanoyl-sn-glycerol 3-phosphate (15-methyl-hexadecanoyl, iso-C17)  (cytosol)
   Genes: UIA_RS11830
   MetaNetX MNXR28672

93. isoheptadecanoyl-phosphatidate cytidylyltransferase, EC 2.7.7.41
   CTP + H+ + 1,2-diisoheptadecanoyl-sn-glycerol 3-phosphate (15-methyl-hexadecanoyl, iso-C17) → CDP-1,2-diisoheptadecanoylglycerol (15-methyl-hexadecanoyl, iso-C17) + Diphosphate  (cytosol)
   Genes: UIA_RS09065
   MetaNetX MNXR80501

94. isoheptadecanoyl-CDPdiacylglycerolsn-glycerol-3-phosphate 3-phosphatidyltransferase, EC 2.7.8.5
   CDP-1,2-diisoheptadecanoylglycerol (15-methyl-hexadecanoyl, iso-C17) + Glycerol 3-phosphate → CMP + H+ + Phosphatidylglycerophosphate (15-methyl-hexadecanoyl, iso-C17)  (cytosol)
   Genes: UIA_RS09175
   MetaNetX MNXR28716

95. isoheptadecanoyl-Phosphatidylglycerophosphate phosphohydrolase, EC 3.1.3.27
   H2O + Phosphatidylglycerophosphate (15-methyl-hexadecanoyl, iso-C17) → Phosphatidylglycerol (15-methyl-hexadecanoyl, iso-C17) + phosphate  (cytosol)
   MetaNetX MNXR28722

96. isoheptadecanoyl-CDPdiacylglycerol-serine O-phosphatidyltransferase, EC 2.7.8.8
   CDP-1,2-diisoheptadecanoylglycerol (15-methyl-hexadecanoyl, iso-C17) + L-serine → CMP + H+ + Phosphatidylserine (15-methyl-hexadecanoyl, iso-C17)  (cytosol)
   MetaNetX MNXR28683

97. isoheptadecanoyl-phosphatidylserine decarboxylase, EC 4.1.1.65
   H+ + Phosphatidylserine (15-methyl-hexadecanoyl, iso-C17) → CO2 + Phosphatidylethanolamine (15-methyl-hexadecanoyl, iso-C17)  (cytosol)
   MetaNetX MNXR28689

98. isoheptadecanoyl-phosphatidic acid phosphatase, EC 3.1.3.4
   H2O + 1,2-diisoheptadecanoyl-sn-glycerol 3-phosphate (15-methyl-hexadecanoyl, iso-C17) → 1,2-Diisoheptadecanoyl-sn-glycerol + phosphate  (cytosol)
   MetaNetX MNXR28695

99. isoheptadecanoyl-Diacylglycerol kinase, EC 2.7.1.107
   1,2-Diisoheptadecanoyl-sn-glycerol + ATP → ADP + H+ + 1,2-diisoheptadecanoyl-sn-glycerol 3-phosphate (15-methyl-hexadecanoyl, iso-C17)  (cytosol)
   Genes: UIA_RS11005
   MetaNetX MNXR28710

100. glycerol-3-phosphate cytidylyltransferase, EC 2.7.7.39
   CTP + Glycerol 3-phosphate + H+ → CDPglycerol + Diphosphate  (cytosol)
   Genes: UIA_RS05925
   MetaNetX MNXR99874

101. Glycerol-3-Phosphate Dehydrogenase (NAD), EC 1.1.1.94
   Glycerol 3-phosphate + NAD+ ⇌ Dihydroxyacetone phosphate + H+ + NADH  (cytosol)
   Genes: UIA_RS10185
   MetaNetX MNXR2438

102. Alkaline Phosphatase, EC 3.1.3.1
   Dihydroxyacetone phosphate + H2O → glycerone + phosphate  (cytosol)
   Genes: UIA_RS16395
   MetaNetX MNXR662

103. glycerol-3-phosphate dehydrogenase (NADP), EC 1.1.1.94
   Glycerol 3-phosphate + NADP+ → Dihydroxyacetone phosphate + H+ + NADPH  (cytosol)
   Genes: UIA_RS10185
   Rhea 11099; KEGG R00844; MetaNetX MNXR99877

104. glycerol-3-phosphate dehydrogenase (ubiquinone-8), EC 1.1.99.5
   Glycerol 3-phosphate + Ubiquinone-8 → Dihydroxyacetone phosphate + Ubiquinol-8  (cytosol)
   Genes: UIA_RS09260
   MetaNetX MNXR69074

105. glycerol-3-phosphate dehydrogenase (menaquinone-8), EC 1.1.99.5
   Glycerol 3-phosphate + Menaquinone 8 → Dihydroxyacetone phosphate + Menaquinol 8  (cytosol)
   Genes: UIA_RS09260
   MetaNetX MNXR26706

106. glycerol-3-phosphate dehydrogenase (demethylmenaquinone-8), EC 1.1.99.5
   2-Demethylmenaquinone 8 + Glycerol 3-phosphate → 2-Demethylmenaquinol 8 + Dihydroxyacetone phosphate  (cytosol)
   Genes: UIA_RS09260
   MetaNetX MNXR69075

107. glycerol 3 phosphate dehydrogenase FAD irreversible
   FAD + Glycerol 3-phosphate → Dihydroxyacetone phosphate + FADH2  (cytosol)
   Genes: UIA_RS09260

108. Phosphatidylserine syntase (n-C18:0), EC 2.7.8.8
   CDP-1,2-dioctadecanoylglycerol + L-serine → CMP + H+ + phosphatidylserine (dioctadecanoyl, n-C18:0)  (cytosol)
   MetaNetX MNXR69817

109. Phosphatidylserine decarboxylase (n-C18:0), EC 4.1.1.65
   H+ + phosphatidylserine (dioctadecanoyl, n-C18:0) → CO2 + phosphatidylethanolamine (dioctadecanoyl, n-C18:0)  (cytosol)
   MetaNetX MNXR69806

110. anteisopentadecanoyl-UDP-glucosyltransferase (monoglucosyl)
   1,2-Dianteisopentadecanoyl-sn-glycerol + UDPglucose ⇌ H+ + Monoglucosyl-1,2 dianteisopentadecanoylglycerol + UDP  (cytosol)
   Genes: UIA_RS07750
   MetaNetX MNXR80532

111. anteisopentadecanoyl-UDP-glucosyltransferase (diglucosyl)
   Monoglucosyl-1,2 dianteisopentadecanoylglycerol + UDPglucose ⇌ Diglucosyl-1,2 dianteisopentadecanoylglycerol + H+ + UDP  (cytosol)
   Genes: UIA_RS07750
   MetaNetX MNXR80523

112. 6-carboxyhexanoate-CoA ligase, EC 6.2.1.14
   ATP + CoA + Pimelate → AMP + Pimeloyl-CoA + Diphosphate  (cytosol)
   MetaNetX MNXR1141

113. diacylglycerol kinase (n-C12:0), EC 2.7.1.107
   1,2-Diacyl-sn-glycerol (didodecanoyl, n-C12:0) + ATP → ADP + H+ + 1,2-didodecanoyl-sn-glycerol 3-phosphate  (cytosol)
   Genes: UIA_RS11005
   MetaNetX MNXR94179

114. diacylglycerol kinase (n-C14:0), EC 2.7.1.107
   1,2-Diacyl-sn-glycerol (ditetradecanoyl, n-C14:0) + ATP → ADP + H+ + 1,2-ditetradecanoyl-sn-glycerol 3-phosphate  (cytosol)
   Genes: UIA_RS11005
   MetaNetX MNXR94180

115. diacylglycerol kinase (n-C14:1), EC 2.7.1.107
   1,2-Diacyl-sn-glycerol (ditetradec-7-enoyl, n-C14:1) + ATP → ADP + H+ + 1,2-ditetradec-7-enoyl-sn-glycerol 3-phosphate  (cytosol)
   Genes: UIA_RS11005
   MetaNetX MNXR94181

116. diacylglycerol kinase (n-C16:0), EC 2.7.1.107
   1,2-Diacyl-sn-glycerol (dihexadecanoyl, n-C16:0) + ATP → ADP + H+ + 1,2-dihexadecanoyl-sn-glycerol 3-phosphate  (cytosol)
   Genes: UIA_RS11005
   MetaNetX MNXR82117

117. diacylglycerol kinase (n-C16:1), EC 2.7.1.107
   1,2-Diacyl-sn-glycerol (dihexadec-9-enoyl, n-C16:1) + ATP → ADP + H+ + 1,2-dihexadec-9-enoyl-sn-glycerol 3-phosphate  (cytosol)
   Genes: UIA_RS11005
   MetaNetX MNXR94182

118. diacylglycerol kinase (n-C18:1), EC 2.7.1.107
   1,2-Diacyl-sn-glycerol (dioctadec-11-enoyl, n-C18:1) + ATP → ADP + H+ + 1,2-dioctadec-11-enoyl-sn-glycerol 3-phosphate  (cytosol)
   Genes: UIA_RS11005
   MetaNetX MNXR94184

119. Glycerophosphodiester Phosphodiesterase (Glycerophosphocholine), EC 3.1.4.2, 3.1.4.46
   sn-Glycero-3-phosphocholine + H2O → Choline + Glycerol 3-phosphate + H+  (cytosol)
   Genes: (UIA_RS08295 or UIA_RS17005) or (UIA_RS07470 or UIA_RS03820 or UIA_RS11795)
   Rhea 16064; KEGG R01030; MetaNetX MNXR100410

120. anteisopentadecanoyl-Diacylglycerol kinase, EC 2.7.1.107
   1,2-Dianteisopentadecanoyl-sn-glycerol + ATP → ADP + H+ + 1,2-dianteisopentadecanoyl-sn-glycerol 3-phosphate (12-methyl-tetradecanoyl, anteiso-C15)  (cytosol)
   Genes: UIA_RS11005
   MetaNetX MNXR28714

121. isohexadecanoyl-Diacylglycerol kinase, EC 2.7.1.107
   1,2-Diisohexadecanoyl-sn-glycerol + ATP → ADP + H+ + 1,2-diisohexadecanoyl-sn-glycerol 3-phosphate (14-methyl-pentadecanoyl, iso-C16)  (cytosol)
   Genes: UIA_RS11005
   MetaNetX MNXR28715

122. isopentadecanoyl-Diacylglycerol kinase, EC 2.7.1.107
   1,2-Diisopentadecanoyl-sn-glycerol + ATP → ADP + H+ + 1,2-diisopentadecanoyl-sn-glycerol 3-phosphate (13-methyl-tetradecanoyl, iso-C15)  (cytosol)
   Genes: UIA_RS11005
   MetaNetX MNXR28713

123. isotetradecanoyl-Diacylglycerol kinase, EC 2.7.1.107
   1,2-Diisotetradecanoyl-sn-glycerol + ATP → ADP + H+ + 1,2-diisotetradecanoyl-sn-glycerol 3-phosphate (12-methyl-tridecanoyl, iso-C14)  (cytosol)
   Genes: UIA_RS11005
   MetaNetX MNXR28712

124. Lysophospholipase L1 (2-acylglycerophosphoethanolamine, n-C12:0), EC 3.1.1.5
   1-Acyl-sn-glycero-3-phosphoethanolamine (n-C12:0) + H2O → laurate + sn-Glycero-3-phosphoethanolamine + H+  (cytosol)
   Genes: UIA_RS12030 or UIA_RS09265
   MetaNetX MNXR94194

125. Glycerophosphodiester phosphodiesterase (Glycerophosphoethanolamine), EC 3.1.4.46
   sn-Glycero-3-phosphoethanolamine + H2O → Ethanolamine + Glycerol 3-phosphate + H+  (cytosol)
   Genes: (UIA_RS17005 or UIA_RS08295) or (UIA_RS03820 or UIA_RS07470 or UIA_RS11795)
   MetaNetX MNXR2803

126. Lysophospholipase L1 (2-acylglycerophosphoethanolamine, n-C14:0), EC 3.1.1.5
   1-Acyl-sn-glycero-3-phosphoethanolamine (n-C14:0) + H2O → sn-Glycero-3-phosphoethanolamine + H+ + tetradecanoate (n-C14:0)  (cytosol)
   Genes: UIA_RS12030 or UIA_RS09265
   MetaNetX MNXR3277

127. Lysophospholipase L1 (2-acylglycerophosphoethanolamine, n-C14:1), EC 3.1.1.5
   1-Acyl-sn-glycero-3-phosphoethanolamine (n-C14:1) + H2O → sn-Glycero-3-phosphoethanolamine + H+ + tetradecenoate (n-C14:1)  (cytosol)
   Genes: UIA_RS12030 or UIA_RS09265
   MetaNetX MNXR94195

128. Lysophospholipase L1 (2-acylglycerophosphoethanolamine, n-C16:0), EC 3.1.1.5
   1-Acyl-sn-glycero-3-phosphoethanolamine (n-C16:0) + H2O → sn-Glycero-3-phosphoethanolamine + H+ + Hexadecanoate (n-C16:0)  (cytosol)
   Genes: UIA_RS12030 or UIA_RS09265
   MetaNetX MNXR3279

129. Lysophospholipase L1 (2-acylglycerophosphoethanolamine, n-C16:1), EC 3.1.1.5
   1-Acyl-sn-glycero-3-phosphoethanolamine (n-C16:1) + H2O → sn-Glycero-3-phosphoethanolamine + H+ + Hexadecenoate (n-C16:1)  (cytosol)
   Genes: UIA_RS12030 or UIA_RS09265
   MetaNetX MNXR94196

130. Lysophospholipase L1 (2-acylglycerophosphoethanolamine, n-C18:0), EC 3.1.1.5
   1-Acyl-sn-glycero-3-phosphoethanolamine (n-C18:0) + H2O → sn-Glycero-3-phosphoethanolamine + H+ + octadecanoate (n-C18:0)  (cytosol)
   Genes: UIA_RS12030 or UIA_RS09265
   MetaNetX MNXR80382

131. Lysophospholipase L1 (2-acylglycerophosphoethanolamine, n-C18:1), EC 3.1.1.5
   1-Acyl-sn-glycero-3-phosphoethanolamine (n-C18:1) + H2O → sn-Glycero-3-phosphoethanolamine + H+ + octadecenoate (n-C18:1)  (cytosol)
   Genes: UIA_RS09265 or UIA_RS12030
   MetaNetX MNXR80383

132. Lysophospholipase L1 (2-acylglycerophosphoglycerol, n-C12:0), EC 3.1.1.5
   1-Acyl-sn-glycero-3-phosphoglycerol (n-C12:0) + H2O → laurate + Glycerophosphoglycerol + H+  (cytosol)
   Genes: UIA_RS12030 or UIA_RS09265
   MetaNetX MNXR94197

133. Glycerophosphodiester phosphodiesterase (Glycerophosphoglycerol), EC 3.1.4.46
   Glycerophosphoglycerol + H2O → Glycerol 3-phosphate + Glycerol + H+  (cytosol)
   Genes: (UIA_RS17005 or UIA_RS08295) or (UIA_RS07470 or UIA_RS03820 or UIA_RS11795)
   MetaNetX MNXR69183

134. Lysophospholipase L1 (2-acylglycerophosphoglycerol, n-C14:0), EC 3.1.1.5
   1-Acyl-sn-glycero-3-phosphoglycerol (n-C14:0) + H2O → Glycerophosphoglycerol + H+ + tetradecanoate (n-C14:0)  (cytosol)
   Genes: UIA_RS12030 or UIA_RS09265
   MetaNetX MNXR94198

135. Lysophospholipase L1 (2-acylglycerophosphoglycerol, n-C14:1), EC 3.1.1.5
   1-Acyl-sn-glycero-3-phosphoglycerol (n-C14:1) + H2O → Glycerophosphoglycerol + H+ + tetradecenoate (n-C14:1)  (cytosol)
   Genes: UIA_RS09265 or UIA_RS12030
   MetaNetX MNXR94199

136. Lysophospholipase L1 (2-acylglycerophosphoglycerol, n-C16:0), EC 3.1.1.5
   1-Acyl-sn-glycero-3-phosphoglycerol (n-C16:0) + H2O → Glycerophosphoglycerol + H+ + Hexadecanoate (n-C16:0)  (cytosol)
   Genes: UIA_RS12030 or UIA_RS09265
   MetaNetX MNXR94200

137. Lysophospholipase L1 (2-acylglycerophosphoglycerol, n-C16:1), EC 3.1.1.5
   1-Acyl-sn-glycero-3-phosphoglycerol (n-C16:1) + H2O → Glycerophosphoglycerol + H+ + Hexadecenoate (n-C16:1)  (cytosol)
   Genes: UIA_RS12030 or UIA_RS09265
   MetaNetX MNXR94201

138. Lysophospholipase L1 (2-acylglycerophosphoglycerol, n-C18:0), EC 3.1.1.5
   1-Acyl-sn-glycero-3-phosphoglycerol (n-C18:0) + H2O → Glycerophosphoglycerol + H+ + octadecanoate (n-C18:0)  (cytosol)
   Genes: UIA_RS09265 or UIA_RS12030
   MetaNetX MNXR94202

139. Lysophospholipase L1 (2-acylglycerophosphoglycerol, n-C18:1), EC 3.1.1.5
   1-Acyl-sn-glycero-3-phosphoglycerol (n-C18:1) + H2O → Glycerophosphoglycerol + H+ + octadecenoate (n-C18:1)  (cytosol)
   Genes: UIA_RS09265 or UIA_RS12030
   MetaNetX MNXR69346

140. Lysophospholipase L2 (2-acylglycerophosphotidate, n-C12:0), EC 3.1.1.5
   2-dodecanoyl-sn-glycerol 3-phosphate + H2O → laurate + Glycerol 3-phosphate + 2 H+  (cytosol)
   Genes: UIA_RS12030 or UIA_RS09265
   MetaNetX MNXR69347

141. Lysophospholipase L2 (2-acylglycerophosphotidate, n-C14:0), EC 3.1.1.5
   2-tetradecanoyl-sn-glycerol 3-phosphate + H2O → Glycerol 3-phosphate + 2 H+ + tetradecanoate (n-C14:0)  (cytosol)
   Genes: UIA_RS09265 or UIA_RS12030
   MetaNetX MNXR69348

142. Lysophospholipase L2 (2-acylglycerophosphotidate, n-C14:1), EC 3.1.1.5
   2-tetradec-7-enoyl-sn-glycerol 3-phosphate + H2O → Glycerol 3-phosphate + 2 H+ + tetradecenoate (n-C14:1)  (cytosol)
   Genes: UIA_RS09265 or UIA_RS12030
   MetaNetX MNXR69349

143. Lysophospholipase L2 (2-acylglycerophosphotidate, n-C16:0), EC 3.1.1.5
   2-hexadecanoyl-sn-glycerol 3-phosphate + H2O → Glycerol 3-phosphate + 2 H+ + Hexadecanoate (n-C16:0)  (cytosol)
   Genes: UIA_RS12030 or UIA_RS09265
   MetaNetX MNXR83224

144. Lysophospholipase L2 (2-acylglycerophosphotidate, n-C16:1), EC 3.1.1.5
   2-hexadec-9-enoyl-sn-glycerol 3-phosphate + H2O → Glycerol 3-phosphate + 2 H+ + Hexadecenoate (n-C16:1)  (cytosol)
   Genes: UIA_RS12030 or UIA_RS09265
   MetaNetX MNXR80385

145. Lysophospholipase L2 (2-acylglycerophosphotidate, n-C18:0), EC 3.1.1.5
   2-octadecanoyl-sn-glycerol 3-phosphate + H2O → Glycerol 3-phosphate + 2 H+ + octadecanoate (n-C18:0)  (cytosol)
   Genes: UIA_RS09265 or UIA_RS12030
   MetaNetX MNXR83225

146. Lysophospholipase L2 (2-acylglycerophosphotidate, n-C18:1), EC 3.1.1.5
   2-octadec-11-enoyl-sn-glycerol 3-phosphate + H2O → Glycerol 3-phosphate + 2 H+ + octadecenoate (n-C18:1)  (cytosol)
   Genes: UIA_RS12030 or UIA_RS09265
   MetaNetX MNXR69352

147. Lysophospholipase L2 (2-acylglycerophosphoethanolamine, n-C12:0), EC 3.1.1.5
   2-Acyl-sn-glycero-3-phosphoethanolamine (n-C12:0) + H2O → laurate + sn-Glycero-3-phosphoethanolamine + H+  (cytosol)
   Genes: UIA_RS12030 or UIA_RS09265
   MetaNetX MNXR94217

148. Lysophospholipase L2 (2-acylglycerophosphoethanolamine, n-C14:0), EC 3.1.1.5
   2-Acyl-sn-glycero-3-phosphoethanolamine (n-C14:0) + H2O → sn-Glycero-3-phosphoethanolamine + H+ + tetradecanoate (n-C14:0)  (cytosol)
   Genes: UIA_RS09265 or UIA_RS12030
   MetaNetX MNXR3312

149. Lysophospholipase L2 (2-acylglycerophosphoethanolamine, n-C14:1), EC 3.1.1.5
   2-Acyl-sn-glycero-3-phosphoethanolamine (n-C14:1) + H2O → sn-Glycero-3-phosphoethanolamine + H+ + tetradecenoate (n-C14:1)  (cytosol)
   Genes: UIA_RS12030 or UIA_RS09265
   MetaNetX MNXR94218

150. Lysophospholipase L2 (2-acylglycerophosphoethanolamine, n-C16:0), EC 3.1.1.5
   2-Acyl-sn-glycero-3-phosphoethanolamine (n-C16:0) + H2O → sn-Glycero-3-phosphoethanolamine + H+ + Hexadecanoate (n-C16:0)  (cytosol)
   Genes: UIA_RS12030 or UIA_RS09265
   MetaNetX MNXR69370

151. Lysophospholipase L2 (2-acylglycerophosphoethanolamine, n-C16:1), EC 3.1.1.5
   2-Acyl-sn-glycero-3-phosphoethanolamine (n-C16:1) + H2O → sn-Glycero-3-phosphoethanolamine + H+ + Hexadecenoate (n-C16:1)  (cytosol)
   Genes: UIA_RS09265 or UIA_RS12030
   MetaNetX MNXR94219

152. Lysophospholipase L2 (2-acylglycerophosphoethanolamine, n-C18:0), EC 3.1.1.5
   2-Acyl-sn-glycero-3-phosphoethanolamine (n-C18:0) + H2O → sn-Glycero-3-phosphoethanolamine + H+ + octadecanoate (n-C18:0)  (cytosol)
   Genes: UIA_RS09265 or UIA_RS12030
   MetaNetX MNXR69371

153. Lysophospholipase L2 (2-acylglycerophosphoethanolamine, n-C18:1), EC 3.1.1.5
   2-Acyl-sn-glycero-3-phosphoethanolamine (n-C18:1) + H2O → sn-Glycero-3-phosphoethanolamine + H+ + octadecenoate (n-C18:1)  (cytosol)
   Genes: UIA_RS12030 or UIA_RS09265
   MetaNetX MNXR94220

154. Lysophospholipase L2 (2-acylglycerophosphoglycerol, n-C12:0), EC 3.1.1.5
   2-Acyl-sn-glycero-3-phosphoglycerol (n-C12:0) + H2O → laurate + Glycerophosphoglycerol + H+  (cytosol)
   Genes: UIA_RS12030 or UIA_RS09265
   MetaNetX MNXR94221

155. Lysophospholipase L2 (2-acylglycerophosphoglycerol, n-C14:0), EC 3.1.1.5
   2-Acyl-sn-glycero-3-phosphoglycerol (n-C14:0) + H2O → Glycerophosphoglycerol + H+ + tetradecanoate (n-C14:0)  (cytosol)
   Genes: UIA_RS12030 or UIA_RS09265
   MetaNetX MNXR94222

156. Lysophospholipase L2 (2-acylglycerophosphoglycerol, n-C14:1), EC 3.1.1.5
   2-Acyl-sn-glycero-3-phosphoglycerol (n-C14:1) + H2O → Glycerophosphoglycerol + H+ + tetradecenoate (n-C14:1)  (cytosol)
   Genes: UIA_RS12030 or UIA_RS09265
   MetaNetX MNXR94223

157. Lysophospholipase L2 (2-acylglycerophosphoglycerol, n-C16:0), EC 3.1.1.5
   2-Acyl-sn-glycero-3-phosphoglycerol (n-C16:0) + H2O → Glycerophosphoglycerol + H+ + Hexadecanoate (n-C16:0)  (cytosol)
   Genes: UIA_RS12030 or UIA_RS09265
   MetaNetX MNXR94224

158. Lysophospholipase L2 (2-acylglycerophosphoglycerol, n-C16:1), EC 3.1.1.5
   2-Acyl-sn-glycero-3-phosphoglycerol (n-C16:1) + H2O → Glycerophosphoglycerol + H+ + Hexadecenoate (n-C16:1)  (cytosol)
   Genes: UIA_RS12030 or UIA_RS09265
   MetaNetX MNXR94225

159. Lysophospholipase L2 (2-acylglycerophosphoglycerol, n-C18:0), EC 3.1.1.5
   2-Acyl-sn-glycero-3-phosphoglycerol (n-C18:0) + H2O → Glycerophosphoglycerol + H+ + octadecanoate (n-C18:0)  (cytosol)
   Genes: UIA_RS12030 or UIA_RS09265
   MetaNetX MNXR94226

160. Lysophospholipase L2 (2-acylglycerophosphoglycerol, n-C18:1), EC 3.1.1.5
   2-Acyl-sn-glycero-3-phosphoglycerol (n-C18:1) + H2O → Glycerophosphoglycerol + H+ + octadecenoate (n-C18:1)  (cytosol)
   Genes: UIA_RS12030 or UIA_RS09265
   MetaNetX MNXR94227